Lactobacillus_SEED_model (zimmmermann-kogadeeva-group/GEMsembler): Purine metabolism
Organism: Lactiplantibacillus plantarum WCFS1
49 reactions and 43 genes.
The model file names no subsystems; reactions are grouped by the subsystem or pathway that their identifiers have in BiGG, VMH, KEGG or MetaCyc, so a group may be only a fragment of its pathway.

reaction | equation | compartment | EC | gene rule | PMID
ATP phosphohydrolase (protein-secreting) | H2O + ATP => ADP + Phosphate + H+ | cytosol_0 | 3.6.1.15, 3.6.1.3, 3.6.1.5 | lp_0432 or lp_0910 | -
Adenosine 3',5'-phosphate 5'-nucleotidohydrolase | H2O + cAMP <=> AMP + H+ | cytosol_0 | 3.1.4.17, 3.1.4.53 | lp_3251 | -
ATP:adenylylsulfate 3'-phosphotransferase | ATP + APS <=> ADP + 3-phosphoadenylylsulfate + H+ | cytosol_0 | 2.7.1.25 | lp_1379 | -
guanosine 3 5 bisdiphosphate 3 diphosphohydrolase | H2O + Guanosine 3',5'-bis(diphosphate) => PPi + GDP | cytosol_0 | 3.1.7.2 | lp_1987 | -
ATP:AMP phosphotransferase | ATP + AMP + H+ <=> 2 ADP | cytosol_0 | 2.7.4.3 | lp_1058 | -
1-(5-Phospho-D-ribosyl)-5-amino-4-imidazolecarboxylate carboxy-lyase | H+ + 5'-Phosphoribosyl-4-carboxy-5-aminoimidazole => CO2 + AIR | cytosol_0 | 4.1.1.21 | (lp_1141 and unknown gene) or lp_1141 | -
2 Formamido N1 5 phosphoribosylacetamidine cyclo ligase ADP forming | ATP + 5'-Phosphoribosylformylglycinamidine <=> ADP + Phosphate + H+ + AIR | cytosol_0 | 6.3.3.1 | lp_2722 or lp_2722 | -
2 Deoxyguanosine 5 triphosphate oxydized thioredoxin 2 oxidoreductase | GTP + trdrd => H2O + dGTP + trdox | cytosol_0 | 1.17.4.2 | lp_2932 | -
ATP dGDP phosphotransferase | ATP + dGDP <=> ADP + dGTP | cytosol_0 | 2.7.4.6 | lp_0242 | -
ATP:deoxyguanosine 5'-phosphotransferase | ATP + Deoxyguanosine <=> ADP + H+ + dGMP | cytosol_0 | 2.7.1.113 | ((lp_1329 or lp_1011) and (lp_1011 or lp_1329)) or (lp_1329 or lp_1011) | -
ATP:(d)GMP phosphotransferase | ATP + H+ + dGMP <=> ADP + dGDP | cytosol_0 | 2.7.4.12, 2.7.4.8 | lp_1612 or lp_1612 | -
Adenosine ribohydrolase | H2O + Adenosine <=> D-Ribose + Adenine | cytosol_0 | 3.2.2.1, 3.2.2.7, 3.2.2.8 | lp_3615 or lp_2591 | -
Xanthosine ribohydrolase | H2O + Xanthosine <=> D-Ribose + XAN | cytosol_0 | 3.2.2.1, 3.2.2.8 | lp_3615 or lp_2591 | -
Inosine ribohydrolase | H2O + Inosine <=> D-Ribose + HYXN | cytosol_0 | 3.2.2.1, 3.2.2.2, 3.2.2.8 | lp_2591 or lp_3615 | -
Guanosine ribohydrolase | H2O + Guanosine <=> D-Ribose + Guanine | cytosol_0 | 3.2.2.1, 3.2.2.8 | lp_3615 or lp_2591 | -
GMP diphosphate 5 phospho alpha D ribosyltransferase | PRPP + Guanine => PPi + H+ + GMP | cytosol_0 | 2.4.2.22, 2.4.2.7, 2.4.2.8 | lp_0546 | -
inosine 5 phosphate NADP plus oxidoreductase aminating | NADPH + 2 H+ + GMP => NADP + NH3 + IMP | cytosol_0 | 1.6.6.8, 1.7.1.7 | lp_3271 | -
IMP:L-aspartate ligase (GDP-forming) | GTP + L-Aspartate + IMP => Phosphate + GDP + 2 H+ + Adenylosuccinate | cytosol_0 | 6.3.4.4 | lp_3270 | -
N6 1 2 dicarboxyethylAMP AMP lyase fumarate forming | Adenylosuccinate <=> AMP + Fumarate | cytosol_0 | 4.3.2.2 | lp_3269 or lp_3269 | -
1 5 Phosphoribosyl 5 amino 4 N succinocarboxamide imidazole AMP lyase | SAICAR <=> H+ + Fumarate + AICAR | cytosol_0 | 4.3.2.2 | lp_3269 or lp_3269 | -
10 Formyltetrahydrofolate 5 phosphoribosyl 5 amino 4 imidazolecarboxamide formyltransferase | 10-Formyltetrahydrofolate + AICAR <=> Tetrahydrofolate + FAICAR | cytosol_0 | 2.1.2.3 | lp_2720 and lp_2720 | -
10 Formyltetrahydrofolate 5 phosphoribosylglycinamide formyltransferase | 10-Formyltetrahydrofolate + GAR <=> H+ + Tetrahydrofolate + N-Formyl-GAR | cytosol_0 | 2.1.2.2 | lp_2721 or lp_2721 | -
5 Phosphoribosylformylglycinamide L glutamine amido ligase ADP forming | H2O + ATP + L-Glutamine + N-Formyl-GAR => ADP + Phosphate + L-Glutamate + H+ + 5'-Phosphoribosylformylglycinamidine | cytosol_0 | 6.3.5.3 | lp_2724 and lp_2726 and lp_2725 | -
IMP 1,2-hydrolase (decyclizing) | H2O + IMP <=> FAICAR | cytosol_0 | 2.1.2.3, 3.5.4.10 | lp_2720 and lp_2720 | -
IMP:NAD+ oxidoreductase | H2O + NAD + IMP <=> NADH + H+ + XMP | cytosol_0 | 1.1.1.205 | lp_3194 | -
Guanosine 3',5'-cyclic phosphate 5'-nucleotidohydrolase | H2O + cGMP <=> H+ + GMP | cytosol_0 | 3.1.4.17, 3.1.4.35 | lp_3251 | -
ATP GMP phosphotransferase | ATP + H+ + GMP <=> ADP + GDP | cytosol_0 | 2.7.4.8 | lp_1612 or lp_1612 | -
IMP diphosphate phospho D ribosyltransferase | PRPP + HYXN => PPi + H+ + IMP | cytosol_0 | 2.4.2.8 | lp_0546 | -
XMP:pyrophosphate phosphoribosyltransferase | PRPP + XAN => PPi + H+ + XMP | cytosol_0 | 2.4.2.22, 2.4.2.8 | lp_0546 or lp_1139 | -
Adenine aminohydrolase | H2O + H+ + Adenine => NH3 + HYXN | cytosol_0 | 3.5.4.2 | lp_3334 | -
AMP diphosphate phospho D ribosyltransferase | PRPP + Adenine => PPi + AMP + H+ | cytosol_0 | 2.4.2.7, 2.4.2.8 | lp_1289 or lp_2086 | -
5 phosphoribosylamine diphosphate phospho alpha D ribosyltransferase glutamate amidating | H2O + L-Glutamine + PRPP => PPi + L-Glutamate + H+ + 5-Phosphoribosylamine | cytosol_0 | 2.4.2.14 | lp_2723 or lp_1654 | -
5-Phospho-D-ribosylamine:glycine ligase (ADP-forming) | ATP + Glycine + 5-Phosphoribosylamine => ADP + Phosphate + H+ + GAR | cytosol_0 | 6.3.4.13 | lp_2719 | -
ATP GDP phosphotransferase | ATP + GDP <=> ADP + GTP | cytosol_0 | 2.7.4.6 | lp_0242 | -
1 5 Phosphoribosyl 5 amino 4 carboxyimidazole L aspartate ligase ADP forming | ATP + L-Aspartate + 5'-Phosphoribosyl-4-carboxy-5-aminoimidazole => ADP + Phosphate + H+ + SAICAR | cytosol_0 | 6.3.2.6 | lp_2727 or lp_2722 | -
ATP IDP phosphotransferase | ATP + IDP <=> ADP + ITP | cytosol_0 | 2.7.4.6 | lp_0242 | -
ADPribose ribophosphohydrolase | H2O + ADPribose => AMP + 2 H+ + ribose-5-phosphate | cytosol_0 | 3.6.1.-, 3.6.1.13, 3.6.1.21 | lp_2762 or lp_2183 | -
ATP:deoxyadenosine 5'-phosphotransferase | ATP + Deoxyadenosine <=> ADP + H+ + dAMP | cytosol_0 | 2.7.1.76 | (lp_1329 or lp_1011) and (lp_1011 or lp_1329) | -
ATP dAMP phosphotransferase | ATP + H+ + dAMP <=> ADP + dADP | cytosol_0 | 2.7.4.11, 2.7.4.3 | lp_1058 | -
ATP dADP phosphotransferase | ATP + dADP <=> ADP + dATP | cytosol_0 | 2.7.4.6 | lp_0242 | -
2 Deoxyadenosine 5 diphosphate oxidized thioredoxin 2 oxidoreductase | ADP + trdrd => H2O + dADP + trdox | cytosol_0 | 1.17.4.1 | lp_2673 and lp_0692 and lp_0693 | -
ATP GTP 3 diphosphotransferase | ATP + GTP <=> AMP + 2 H+ + Guanosine 5'-triphosphate,3'-diphosphate | cytosol_0 | 2.7.6.5 | lp_1987 or (lp_0293 or lp_2223) | -
2',3'-Cyclic AMP 3'-nucleotidohydrolase | H2O + 2',3'-Cyclic AMP => H+ + 3'-AMP | cytosol_0 | 3.1.4.16 | lp_3400 | -
2',3'-Cyclic GMP 3'-nucleotidohydrolase | H2O + 2',3'-Cyclic GMP => H+ + Gp | cytosol_0 | 3.1.4.16 | lp_3400 | -
ATP:adenosine 5'-phosphotransferase | ATP + Adenosine <=> ADP + AMP + H+ | cytosol_0 | 2.7.1.20, 2.7.1.74 | lp_1510 | -
2 Deoxyguanosine 5 diphosphate oxidized thioredoxin 2 oxidoreductase | GDP + trdrd => H2O + dGDP + trdox | cytosol_0 | 1.17.4.1 | lp_2673 and lp_0692 and lp_0693 | -
5-Hydroxyisourate amidohydrolase | H2O + 5-Hydroxyisourate => H+ + 5-Hydroxy-2-oxo-4-ureido-2,5-dihydro-1H-imidazole-5-carboxylate | cytosol_0 | 3.5.2.17 | lp_2702 | -
rxn04457 | 5-Hydroxy-2-oxo-4-ureido-2,5-dihydro-1H-imidazole-5-carboxylate => CO2 + (R)-Allantoin | cytosol_0 | - | unknown gene | -
2 Deoxyadenosine 5 triphosphate oxydized thioredoxin 2 oxidoreductase | ATP + trdrd => H2O + dATP + trdox | cytosol_0 | 1.17.4.2 | lp_2932 | -